One subsystem of AGORA2 Streptococcus agalactiae GB00955, a genome-scale metabolic model of Streptococcus agalactiae GB00955, version 2.01: 5 reactions and 10 genes.

- S-Alkyl-L-cysteine S-oxide <=> 2-aminoacrylic acid + Alkyl sulfenate in the cytosol. S-Alkyl-L-cysteine S-oxide alkyl-sulfenate-lyase, encoded by SAG0369_RS113575 or WP_000568324.1.
- 2 Aryl thiol + Hydroperoxide <=> H2O + alcohol + Oxidized thiol-containing reductant (R-S-S-R) in the cytosol. thiol-containing-reductant:hydroperoxide oxidoreductase, encoded by ahpC [WP_000060538.1].
- Acetoacetate + Coenzyme M + NADP+ <=> CO2 + NADPH + 2-(2-Oxopropylthio)ethanesulfonate in the cytosol. 2-mercaptoethanesulfonate,acetoacetate:NADP+ oxidoreductase, encoded by WP_000272353.1.
- H+ + NADPH + Oxidized thioredoxin <=> NADP+ + Reduced thioredoxin in the cytosol. Thioredoxin reductase (EC 1.8.1.9), encoded by SAG0369_RS115290 or SAG0369_RS119005.
- 2 Reduced glutathione + thiosulfate(2-) <=> Oxidized glutathione + Hydrogen sulfide + Sulfite in the cytosol. Thiosulfate thiol sulfurtransferase, encoded by WP_000639602.1 or SAG0369_RS112575 or WP_000863499.1 or WP_000173341.1.

Genes: SAG0369_RS113575, WP_000568324.1, ahpC, WP_000272353.1, SAG0369_RS115290, SAG0369_RS119005, WP_000639602.1, SAG0369_RS112575, WP_000863499.1, WP_000173341.1

Subsystem: Sulfur metabolism